Lactobacillus paracasei subsp. paracasei DSM 5622 (Tjmoutinho/Lactobacillus): Butanoate metabolism
Organism: Lacticaseibacillus paracasei subsp. paracasei ATCC 25302 = DSM 5622 = JCM 8130
3 reactions and 3 genes.
The model file names no subsystems; reactions are grouped by the subsystem or pathway that their identifiers have in BiGG, VMH, KEGG or MetaCyc, so a group may be only a fragment of its pathway.

reaction | equation | compartment | EC | gene rule | PMID
rxn02115_c: (R)-Acetoin racemase | ACTN <=> (S)-Acetoin | cytosol | 5.1.2.4 | 1423829_._3_._peg_._208 | -
rxn02527_c: rxn02527 | NADH + H+ + Butanal <=> NAD + n-Butanol | cytosol | 1.1.1.- | 1423829_._3_._peg_._521 | -
rxn00988_c: Acetoacetate:CoA ligase (AMP-forming) | ATP + CoA + Acetoacetate => PPi + AMP + H+ + Acetoacetyl-CoA | cytosol | 6.2.1.16 | 1423829_._3_._peg_._2306 | -